AGORA2 Streptococcus pneumoniae 6901 05: genome-scale metabolic model of Streptococcus pneumoniae 6901 05 (version 2.01)
AGORA2 reconstructs the metabolism of human-associated microbes: drafts from KBase/ModelSEED refined with the DEMETER pipeline (Heinken et al. 2023, PMID 36658342).

The model has 1097 reactions, 946 metabolites and 626 genes. Metabolites by compartment: cytosol 803, extracellular space 143.

Subsystems (reactions, genes):
- Exchange/demand reaction: 157, 109
- Transport, extracellular: 141, 116
- Glycerophospholipid metabolism: 122, 14
- Fatty acid synthesis: 92, 3
- Nucleotide interconversion: 53, 23
- Cell wall biosynthesis: 52, 20
- Glycolysis/gluconeogenesis: 30, 28
- Folate metabolism: 23, 17
- Valine, leucine, and isoleucine metabolism: 22, 12
- Pyrimidine synthesis: 22, 15
- Starch and sucrose metabolism: 20, 8
- Ubiquinone and other terpenoid-quinone biosynthesis: 18, 1
- Methionine and cysteine metabolism: 18, 18
- Peptide metabolism: 18, 2
- Pentose phosphate pathway: 18, 16
- Pyruvate metabolism: 15, 17
- Arginine and proline metabolism: 14, 10
- Aminosugar metabolism: 14, 18
- Vitamin B12 metabolism: 11, 1
- Purine synthesis: 11, 11
- Vitamin B2 metabolism: 11, 9
- Glycine, serine, alanine, and threonine metabolism: 11, 9
- Phenylalanine metabolism: 11, 12
- NAD metabolism: 11, 9
- Galactose metabolism: 10, 13
- CoA synthesis: 9, 8
- Terpenoid backbone biosynthesis: 9, 1
- Thiamine metabolism: 9, 12
- Lysine metabolism: 8, 8
- Tryptophan metabolism: 8, 11
- Plant polysaccharide degradation: 8, 1
- Purine catabolism: 7, 6
- Alanine and aspartate metabolism: 7, 8
- Heme synthesis: 7, 2
- Fructose and mannose metabolism: 7, 7
- Pentose and glucuronate interconversions: 6, 4
- Glutamate metabolism: 6, 5
- Pyrimidine catabolism: 6, 6
- Glutathione metabolism: 5, 3
- Drug metabolism: 5, 4
- Squalene and cholesterol synthesis: 5, 5
- Vitamin B6 metabolism: 4, 5
- Nucleotide salvage pathway: 4, 4
- Reactions with no subsystem: 4, 5
- Urea cycle: 4, 2
- Tetrahydrobiopterin metabolism: 3, 2
- Cholesterol metabolism: 3, 2
- Hyaluronan metabolism: 3, 0
- Inositol phosphate metabolism: 3, 1
- Propanoate metabolism: 3, 4
- Tyrosine metabolism: 3, 4
- Butanoate metabolism: 2, 5
- Fatty acid oxidation: 2, 3
- Citric acid cycle: 2, 0
- Nucleotide sugar metabolism: 2, 2
- Lipopolysaccharide biosynthesis: 2, 2
- tRNA Charging: 2, 1
- ROS detoxification: 2, 2
- Benzoate degradation: 1, 1
- Ascorbate and aldarate metabolism: 1, 1
- Biotin metabolism: 1, 3
- Miscellaneous: 1, 1
- Biosynthesis of siderophore group nonribosomal peptides: 1, 1
- Glyoxylate and dicarboxylate metabolism: 1, 1
- Oxidative phosphorylation: 1, 1
- Lipoate metabolism: 1, 2
- Others: 1, 2
- Sulfur metabolism: 1, 2
- Methane metabolism: 1, 0
- Unassigned: 1, 3